L-arginine degradation IX (arginine:pyruvate transaminase pathway) in an organism or community that the file does not name
Subsystem of GCA_040096145.1 (dienerlab/2026_strain_course), a genome-scale metabolic model of an organism or community that the file does not name. It holds 4 reactions and 12 genes.

- H+ + 2-Oxo-5-guanidinopentanoate => CO2 + 4-Guanidinobutanal in the cytosol. 2-oxo-5-Guanidinopentanoate carboxy-lyase (EC 4.1.1.75), encoded by JBBMFH010000008_1_94.
- H2O + NAD + 4-Guanidinobutanal <=> 2 H+ + NADH + 4-Guanidinobutanoate in the cytosol. 4-Guanidinobutanal:NAD+ 1-oxidoreductase (EC 1.2.1.54), encoded by JBBMFH010000007_1_132 or JBBMFH010000012_1_32 or JBBMFH010000012_1_91 or JBBMFH010000016_1_84 or JBBMFH010000017_1_39 or JBBMFH010000024_1_24 or JBBMFH010000029_1_24 or JBBMFH010000029_1_8 or JBBMFH010000035_1_39 or JBBMFH010000042_1_10.
- H2O + 4-Guanidinobutanoate => Urea + GABA in the cytosol. 4-Guanidinobutanoate amidinohydrolase (EC 3.5.3.7), encoded by JBBMFH010000016_1_70.
- H+ + 2-Oxoarginine => CO2 + 4-Guanidinobutanal in the cytosol. Oxoarginine decarboxylase (EC 4.1.1.75), encoded by JBBMFH010000008_1_94.

Genes: JBBMFH010000016_1_70, JBBMFH010000007_1_132, JBBMFH010000012_1_32, JBBMFH010000012_1_91, JBBMFH010000016_1_84, JBBMFH010000017_1_39, JBBMFH010000024_1_24, JBBMFH010000029_1_24, JBBMFH010000029_1_8, JBBMFH010000035_1_39, JBBMFH010000042_1_10, JBBMFH010000008_1_94